D-Glutamine and D-glutamate metabolism in Chlamydia trachomatis serovar G (strain G/11222)
Subsystem of Path2Models BMID000000142437, a genome-scale metabolic model of Chlamydia trachomatis serovar G (strain G/11222). It holds 3 reactions and 3 genes.
The model assigns no subsystems; reactions are grouped by the KEGG pathway of their KEGG reaction, so a group may be only a fragment of its pathway. Arrows are two-way because the pipeline did not curate directions.

- H(+) + ADP + phosphate + UDP-N-acetylmuramoyl-L-alanyl-D-glutamate(4-) <=> UDP-N-acetylmuramoyl-L-alaninate(3-) + ATP + D-glutamate in the intracellular. UDP-N-acetylmuramoyl-L-alanine:D-glutamate ligase(ADP-forming) (EC 6.3.2.9), encoded by G11222_04040 or MetaCyc_GJU4_807_MONOMER.
- L-glutamate <=> D-glutamate in the intracellular. glutamate racemase (EC 5.1.1.3), no gene assigned.
- H(+) + UDP-N-acetylmuramoyl-L-alaninate(3-) + ADP + phosphate <=> ATP + L-alanine zwitterion + UDP-N-acetyl-alpha-D-muramate in the intracellular. UDP-N-acetylmuramate:L-alanine ligase (ADP-forming) (EC 6.3.2.8), encoded by MetaCyc_GJU4_811_MONOMER.

Genes: G11222_04040, MetaCyc_GJU4_807_MONOMER, MetaCyc_GJU4_811_MONOMER